Cardiolipin Biosynthesis CL(18:1(9Z)/18:1(11Z)/18:2(9Z,12Z)/20:4(5Z,8Z,11Z,14Z)) (SMP0070893, PW071909)

Organism: Mus musculus
Category: Metabolic

Description:
Cardiolipin (CL) is an important component of the inner mitochondrial membrane where it constitutes about 20% of the total lipid composition. It is essential for the optimal function of numerous enzymes that are involved in mitochondrial energy metabolism (Wikipedia). Cardiolipin biosynthesis occurs mainly in the mitochondria, but there also exists an alternative synthesis route for CDP-diacylglycerol that takes place in the endoplasmic reticulum. This second route may supplement this pathway. All membrane-localized enzymes are coloured dark green in the image. First, dihydroxyacetone phosphate (or glycerone phosphate) from glycolysis is used by the cytosolic enzyme glycerol-3-phosphate dehydrogenase [NAD(+)] to synthesize sn-glycerol 3-phosphate. Second, the mitochondrial outer membrane enzyme glycerol-3-phosphate acyltransferase esterifies an acyl-group to the sn-1 position of sn-glycerol 3-phosphate to form 1-acyl-sn-glycerol 3-phosphate (lysophosphatidic acid or LPA). Third, the enzyme 1-acyl-sn-glycerol-3-phosphate acyltransferase converts LPA into phosphatidic acid (PA or 1,2-diacyl-sn-glycerol 3-phosphate) by esterifying an acyl-group to the sn-2 position of the glycerol backbone. PA is then transferred to the inner mitochondrial membrane to continue cardiolipin synthesis. Fourth, magnesium-dependent phosphatidate cytidylyltransferase catalyzes the conversion of PA into CDP-diacylglycerol. Fifth, CDP-diacylglycerol--glycerol-3-phosphate 3-phosphatidyltransferase synthesizes phosphatidylglycerophosphate (PGP). Sixth, phosphatidylglycerophosphatase and protein-tyrosine phosphatase dephosphorylates PGP to form phosphatidylglycerol (PG). Last, cardiolipin synthase catalyzes the synthesis of cardiolipin by transferring a phosphatidyl group from a second CDP-diacylglycerol to PG. It requires a divalent metal cation cofactor.

Proteins:
Glycerol-3-phosphate acyltransferase 1, mitochondrial (Gpam, Q61586); Phosphatidylglycerophosphatase and protein-tyrosine phosphatase 1 (Ptpmt1, Q66GT5); CDP-diacylglycerol--glycerol-3-phosphate 3-phosphatidyltransferase, mitochondrial (Pgs1, Q8BHF7); Phosphatidate cytidylyltransferase 2 (Cds2, Q99L43); 1-acyl-sn-glycerol-3-phosphate acyltransferase epsilon (Agpat5, Q9D1E8); Cardiolipin synthase (CMP-forming) (Crls1, Q80ZM8); Glycerol-3-phosphate dehydrogenase [NAD(+)], cytoplasmic (Gpd1, P13707)

Metabolites:
CDP-DG(18:1(9Z)/18:1(11Z)); CDP-DG(18:2(9Z,12Z)/20:4(5Z,8Z,11Z,14Z)); CL(18:1(9Z)/18:1(11Z)/18:2(9Z,12Z)/20:4(5Z,8Z,11Z,14Z)); Coenzyme A; Cytidine monophosphate; Cytidine triphosphate; Dihydroxyacetone phosphate; Glycerol 3-phosphate; Hydrogen Ion; LPA(18:1(9Z)/0:0); NAD; NADH; Oleoyl-CoA; PA(18:1(9Z)/18:1(11Z)); PG(18:1(9Z)/18:1(11Z)); PGP(18:1(9Z)/18:1(11Z)); Phosphate; Pyrophosphate; Water; cis-Vaccenoyl-CoA

Reactions and transport:
1. NADH + Dihydroxyacetone phosphate + Hydrogen Ion => NAD + Glycerol 3-phosphate; catalyst: Glycerol-3-phosphate dehydrogenase [NAD(+)], cytoplasmic (Gpd1)
2. Oleoyl-CoA + Glycerol 3-phosphate => Coenzyme A + LPA(18:1(9Z)/0:0); catalyst: Glycerol-3-phosphate acyltransferase 1, mitochondrial (Gpam)
3. LPA(18:1(9Z)/0:0) + cis-Vaccenoyl-CoA => Coenzyme A + PA(18:1(9Z)/18:1(11Z)); catalyst: 1-acyl-sn-glycerol-3-phosphate acyltransferase epsilon (Agpat5)
4. Transport: PA(18:1(9Z)/18:1(11Z)) [Mitochondrial Outer Membrane] => PA(18:1(9Z)/18:1(11Z)) [Mitochondrial Inner Membrane]
5. Cytidine triphosphate + PA(18:1(9Z)/18:1(11Z)) => CDP-DG(18:1(9Z)/18:1(11Z)) + Pyrophosphate; catalyst: Phosphatidate cytidylyltransferase 2 (Cds2); EC 2.7.7.41
6. CDP-DG(18:1(9Z)/18:1(11Z)) + Glycerol 3-phosphate => Cytidine monophosphate + PGP(18:1(9Z)/18:1(11Z)); catalyst: CDP-diacylglycerol--glycerol-3-phosphate 3-phosphatidyltransferase, mitochondrial (Pgs1); EC 2.7.8.5
7. Water + PGP(18:1(9Z)/18:1(11Z)) => PG(18:1(9Z)/18:1(11Z)) + Phosphate; catalyst: Phosphatidylglycerophosphatase and protein-tyrosine phosphatase 1 (Ptpmt1)
8. PG(18:1(9Z)/18:1(11Z)) + CDP-DG(18:2(9Z,12Z)/20:4(5Z,8Z,11Z,14Z)) => CL(18:1(9Z)/18:1(11Z)/18:2(9Z,12Z)/20:4(5Z,8Z,11Z,14Z)) + Cytidine monophosphate; catalyst: Cardiolipin synthase (CMP-forming) (Crls1)

Linked pathways:
Glycolysis via Dihydroxyacetone phosphate